One subsystem of Model Exported from COBRA Toolbox (yms-xjtu/gsmmv1), a genome-scale metabolic model of an organism or community that the file does not name: 24 reactions and 6 genes.

reaction | equation | compartment | EC | gene rule | PMID
Geranylgeranyl-diphosphate:geranylgeranyl-diphosphate geranylgeranyltransferase | 2 Geranylgeranyl diphosphate => PPi + H+ + Prephytoene diphosphate | cytosol | 2.5.1.32 | TX73_RS14645 or TX73_RS07775 | -
prephytoene diphosphate:geranylgeranyl-diphosphate geranylgeranyltransferase | Prephytoene diphosphate => PPi + H+ + 15-cis-Phytoene | cytosol | 2.5.1.32 | TX73_RS14645 or TX73_RS07775 | -
15-cis-phytoene:acceptor oxidoreductase | NAD + 15-cis-Phytoene => NADH + H+ + Phytofluene | cytosol | 1.3.99.28, 1.3.99.29, 1.3.99.31 | TX73_RS07770 | -
15-cis-phytoene:acceptor oxidoreductase | NAD + Phytofluene => NADH + H+ + zeta-Carotene | cytosol | 1.3.99.28, 1.3.99.29, 1.3.99.31 | TX73_RS07770 | -
zeta-Carotene, hydrogen-donor:oxygen oxidoreductase | NADH + H+ + O2 + zeta-Carotene => 2 H2O + NAD + Neurosporene | cytosol | 1.3.99.28, 1.3.99.26, 1.3.99.31 | TX73_RS07770 | -
Neurosporene, hydrogen-donor:oxygen oxidoreductase | NADH + H+ + O2 + Neurosporene => 2 H2O + NAD + Lycopene | cytosol | 1.3.99.26, 1.3.99.30 | TX73_RS07770 | -
lycopene hydro-lyase (1-hydroxy-1,2-dihydrolycopene-forming) | H2O + Lycopene => Rhodopin | cytosol | 4.2.1.131 | TX73_RS07800 | -
1-hydroxy-1,2-dihydrolycopene:acceptor oxidoreductase | FAD + Rhodopin => FADH2 + 3,4-Dehydrorhodopin | cytosol | 1.3.99.27 | TX73_RS07805 | -
S-adenosyl-L-methionine:demethylspheroidene O-methyltransferase | S-Adenosyl-L-methionine + 3,4-Dehydrorhodopin <=> S-Adenosyl-homocysteine + H+ + Anhydrorhodovibrin | cytosol | 2.1.1.210 | TX73_RS07815 | -
S-adenosyl-L-methionine:demethylspheroidene O-methyltransferase | S-Adenosyl-L-methionine + Hydroxyspirilloxanthin <=> S-Adenosyl-homocysteine + H+ + Spirilloxanthin | cytosol | 2.1.1.210 | TX73_RS07815 | -
S-adenosyl-L-methionine:demethylspheroidene O-methyltransferase | S-Adenosyl-L-methionine + Rhodopin <=> S-Adenosyl-homocysteine + H+ + 3,4-Dihydroanhydrorhodovibrin | cytosol | 2.1.1.210 | TX73_RS07815 | -
S-adenosyl-L-methionine:demethylspheroidene O-methyltransferase | S-Adenosyl-L-methionine + 3',4'-Dihydrorhodovibrin <=> S-Adenosyl-homocysteine + H+ + 3,4,3',4'-Tetrahydrospirilloxanthin | cytosol | 2.1.1.210 | TX73_RS07815 | -
demethylspheroidene O-methyltransferase | S-Adenosyl-L-methionine + Chloroxanthin <=> S-Adenosyl-homocysteine + H+ + Methoxyneurosporene | cytosol | 2.1.1.210 | TX73_RS07815 | -
S-adenosyl-L-methionine:demethylspheroidene O-methyltransferase | S-Adenosyl-L-methionine + Demethylspheroidene <=> S-Adenosyl-homocysteine + H+ + Spheroidene | cytosol | 2.1.1.210 | TX73_RS07815 | -
spheroidene hydro-lyase (1-hydroxy-1,2-dihydrospheroidene-forming) | H2O + Spheroidene <=> Hydroxyspheroidene | cytosol | 4.2.1.131 | TX73_RS07800 | -
lycopene hydro-lyase (1-hydroxy-1,2-dihydrolycopene-forming) | H2O + 3,4-Dihydroanhydrorhodovibrin <=> 3',4'-Dihydrorhodovibrin | cytosol | 4.2.1.131 | TX73_RS07800 | -
lycopene hydro-lyase (1-hydroxy-1,2-dihydrolycopene-forming) | H2O + Anhydrorhodovibrin <=> Rhodovibrin | cytosol | 4.2.1.131 | TX73_RS07800 | -
1-hydroxy-1,2-dihydrolycopene:acceptor oxidoreductase | FAD + Rhodovibrin <=> FADH2 + Hydroxyspirilloxanthin | cytosol | 1.3.99.27 | TX73_RS07805 | -
rxn07625 | Rhodopin => 2 H+ + Rhodopinal | cytosol | - | - | -
rxn07634 | D-glucose-6-phosphate + Rhodopinal => Phosphate + Rhodopinal glucoside | cytosol | - | - | -
1,1'-dihydroxy-1,1',2,2'-tetrahydrolycopene hydro-lyase (1-hydroxy-1,2-dihydrolycopene-forming) | 1,1',2.2'-tetrahydro-psi,psi-caroten-1,1'-diol <=> H2O + Rhodopin | cytosol | 4.2.1.131 | - | -
lycopene hydro-lyase (1-hydroxy-1,2-dihydrolycopene-forming) | H2O + Neurosporene => Chloroxanthin | cytosol | 4.2.1.131 | TX73_RS07800 | -
1-hydroxy-1,2-dihydrolycopene:acceptor oxidoreductase | FAD + Chloroxanthin <=> FADH2 + Demethylspheroidene | cytosol | 1.3.99.27 | TX73_RS07805 | -
prephytoene diphosphate:geranylgeranyl-diphosphate geranylgeranyltransferase | Prephytoene diphosphate => PPi + H+ + Phytoene | cytosol | 2.5.1.32 | TX73_RS14645 or TX73_RS07775 | -

Subsystem: Carotenoid biosynthesis